Results_151006_Aerobic_0.25_iMM904_NADcorrected_1127_FTHFLm_g (tlawrence3/Tasmanian-Devil): genome-scale metabolic model of Saccharomyces cerevisiae S288C
File Results_151006_Aerobic_0.25_iMM904_NADcorrected_1127_FTHFLm_g.mat in the GitHub repository tlawrence3/Tasmanian-Devil.
iMM904_NADcorrected_1127_FTHFLm_g

The model has 649 reactions, 611 metabolites and 391 genes. Metabolites by compartment: cytosol 344, mitochondrion 126, extracellular space 97, peroxisome 18, endoplasmic reticulum 13, vacuole 8, nucleus 5.
The model file names no subsystems; reactions are grouped by the subsystem or pathway that their identifiers have in BiGG, VMH, KEGG or MetaCyc, so a group may be only a fragment of its pathway.

Subsystems (reactions, genes):
- Transport, extracellular: 86, 46
- Transport, Mitochondrial: 73, 12
- Exchange and demand reactions: 57, 0
- Nucleotide Salvage Pathway: 54, 17
- Arginine and proline metabolism: 15, 11
- Transport, Peroxisomal: 15, 0
- Sterol Metabolism: 15, 14
- Cofactor and Prosthetic Group Biosynthesis: 15, 5
- Reactions with no subsystem: 14, 18
- Citric Acid Cycle: 13, 20
- Purine and Pyrimidine Biosynthesis: 13, 13
- Glycolysis / Gluconeogenesis: 13, 28
- Tyrosine, Tryptophan, and Phenylalanine Metabolism: 13, 12
- Complex Alcohol Metabolism: 12, 11
- Valine, leucine, and isoleucine metabolism: 12, 8
- Phospholipid Biosynthesis: 12, 10
- Pentose phosphate pathway: 12, 17
- Alternate Carbon Metabolism: 11, 13
- Pyruvate metabolism: 11, 19
- Transport, Endoplasmic Reticular: 10, 0
- Transport: 9, 5
- Methionine Metabolism: 9, 9
- Histidine metabolism: 9, 11
- Threonine and Lysine Metabolism: 8, 6
- Folate Metabolism: 8, 4
- Alanine and Aspartate Metabolism: 7, 9
- Oxidative Phosphorylation: 7, 46
- Transport, Vacuolar: 7, 0
- Glycine and Serine Metabolism: 6, 7
- Ubiquinone Biosynthesis: 5, 0
- Anaplerotic Reactions: 5, 5
- Cysteine Metabolism: 5, 8
- Thiamine metabolism: 5, 0
- Transport, Nuclear: 5, 0
- Fatty Acid Metabolism: 5, 5
- Glutamate metabolism: 5, 3
- Sterol Biosynthesis: 4, 5
- Fatty acid activation: 4, 3
- Fatty acid elongation: 4, 4
- Tryptophan metabolism: 3, 3
- Urea cycle/amino group metabolism: 3, 2
- Glycerolipid metabolism: 3, 4
- Glycine, serine and threonine metabolism: 3, 5
- Methylglyoxal Metabolism: 3, 2
- Cholesterol metabolism: 3, 3
- Quinone Biosynthesis: 2, 0
- Heme Biosynthesis: 2, 0
- Butanoate metabolism: 2, 1
- Fatty acid biosynthesis: 2, 3
- Purine synthesis: 2, 2
- NAD Biosynthesis: 2, 3
- Starch and sucrose metabolism: 1, 3
- Propanoate metabolism: 1, 0
- Transport of unknown mechanism: 1, 0
- Other Amino Acid Metabolism: 1, 0
- Lysine metabolism: 1, 0
- IMP Biosynthesis: 1, 1
- Asparagine metabolism: 1, 4
- Glycine, serine, alanine, and threonine metabolism: 1, 1
- Biomass and maintenance functions: 1, 0
- Steroid biosynthesis: 1, 1
- Carnitine shuttle: 1, 2
- Nucleotide Metabolism: 1, 2
- Fatty Acid Degradation: 1, 3
- Methane metabolism: 1, 3
- Glycerophospholipid metabolism: 1, 1
- Proline Metabolism: 1, 0
- Terpenoid backbone biosynthesis: 1, 0
- GlycolysisGluconeogenesis: 1, 1
- Glutathione metabolism: 1, 5
- --: 1, 0
- Purine metabolism: 1, 1
- TCA cycle: 1, 2
- Phospholipid Metabolism: 1, 1
- D-Alanine metabolism: 1, 0
- Nucleotides: 1, 1
- Methionine and cysteine metabolism: 1, 0